filtered-Reactions.tbl (DriesClose/Validation-PaRMMoSaHN): guanosine deoxyribonucleotides de novo biosynthesis II
Organism: an organism or community that the file does not name
21 reactions and 3 genes.

1. ATP:2'-deoxy-5-hydroxymethylcytidine-5'-diphosphate phosphotransferase (rxn00107_c0), EC 2.7.4.6
   ATP + 2'-Deoxy-5-hydroxymethylcytidine-5'-diphosphate <=> ADP + 2'-Deoxy-5-hydroxymethylcytidine-5'-triphosphate  (cytosol)
   Genes: OCPOBL_24870
   KEGG R00139; MetaNetX MNXR106405

2. ATP:UDP phosphotransferase (rxn00117_c0), EC 2.7.4.6
   ATP + UDP <=> ADP + UTP  (cytosol)
   Genes: OCPOBL_24870
   KEGG R00156; MetaNetX MNXR101935

3. Anaerobic Uridine desoxribonucleotide-triphosphate reductase (rxn90016_c0), EC 1.1.98.6
   H+ + Formate + UTP => CO2 + H2O + dUTP  (cytosol)
   Genes: OCPOBL_14595

4. ATP:dUDP phosphotransferase (rxn01678_c0), EC 2.7.4.6
   ATP + dUDP <=> ADP + dUTP  (cytosol)
   Genes: OCPOBL_24870
   KEGG R02331; MetaNetX MNXR101938

5. ATP:GDP phosphotransferase (rxn00237_c0), EC 2.7.4.6
   ATP + GDP <=> ADP + GTP  (cytosol)
   Genes: OCPOBL_24870
   KEGG R00330; MetaNetX MNXR96119

6. ATP:nucleoside-diphosphate phosphotransferase (rxn00238_c0), EC 2.7.4.6
   ATP + NDP <=> ADP + NTP  (cytosol)
   Genes: OCPOBL_24870
   KEGG R00331; MetaNetX MNXR106478

7. ATP:CDP phosphotransferase (rxn00409_c0), EC 2.7.4.6
   ATP + CDP <=> ADP + CTP  (cytosol)
   Genes: OCPOBL_24870
   KEGG R00570; MetaNetX MNXR101936

8. Anaerobic Cytosine desoxribonucleotide-triphosphate reductase (rxn90014_c0), EC 1.1.98.6
   H+ + Formate + CTP => CO2 + H2O + dCTP  (cytosol)
   Genes: OCPOBL_14595

9. ATP:dCDP phosphotransferase (rxn01673_c0), EC 2.7.4.6
   ATP + dCDP <=> ADP + dCTP  (cytosol)
   Genes: OCPOBL_24870
   KEGG R02326; MetaNetX MNXR101939

10. ATP:IDP phosphotransferase (rxn00515_c0), EC 2.7.4.6
   ATP + IDP <=> ADP + ITP  (cytosol)
   Genes: OCPOBL_24870
   KEGG R00722; MetaNetX MNXR101941

11. ATP:dTDP phosphotransferase (rxn01512_c0), EC 2.7.4.6
   ATP + dTDP <=> ADP + TTP  (cytosol)
   Genes: OCPOBL_24870
   KEGG R02093; MetaNetX MNXR101937

12. ATP:dIDP phosphotransferase (rxn02517_c0), EC 2.7.4.6
   ATP + dIDP <=> ADP + dITP  (cytosol)
   Genes: OCPOBL_24870
   KEGG R03530; MetaNetX MNXR101934

13. Anaerobic Adenosine desoxribonucleotide-triphosphate reductase (rxn90013_c0), EC 1.1.98.6
   H+ + ATP + Formate => CO2 + H2O + dATP  (cytosol)
   Genes: OCPOBL_14595

14. ATP:dADP phosphotransferase (rxn00839_c0), EC 2.7.4.6
   ATP + dADP <=> ADP + dATP  (cytosol)
   Genes: OCPOBL_24870
   KEGG R01137; MetaNetX MNXR101940

15. Anaerobic Guanine desoxribonucleotide-triphosphate reductase (rxn90015_c0), EC 1.1.98.6
   H+ + Formate + GTP => CO2 + H2O + dGTP  (cytosol)
   Genes: OCPOBL_14595

16. ATP:dGDP phosphotransferase (rxn01353_c0), EC 2.7.4.6
   ATP + dGDP <=> ADP + dGTP  (cytosol)
   Genes: OCPOBL_24870
   KEGG R01857; MetaNetX MNXR96118

17. 2'-Deoxyadenosine 5'-diphosphate:oxidized-thioredoxin 2'-oxidoreductase (rxn05231_c0), EC 1.17.4.1
   ADP + trdrd => H2O + dADP + trdox  (cytosol)
   Genes: OCPOBL_02510
   KEGG R02017; MetaNetX MNXR104060

18. 2'-Deoxyribonucleoside diphosphate:oxidized-thioredoxin 2'-oxidoreductase (rxn06641_c0), EC 1.17.4.1
   H2O + trdox + 2'-Deoxyribonucleoside diphosphate <=> trdrd + Ribonucleoside diphosphate  (cytosol)
   Genes: OCPOBL_02510
   KEGG R04294; MetaNetX MNXR108790

19. 2'-Deoxyguanosine 5'-diphosphate:oxidized-thioredoxin 2'-oxidoreductase (rxn05233_c0), EC 1.17.4.1
   GDP + trdrd => H2O + dGDP + trdox  (cytosol)
   Genes: OCPOBL_02510
   KEGG R02019; MetaNetX MNXR104062

20. 2'-Deoxyuridine 5'-diphosphate:oxidized-thioredoxin 2'-oxidoreductase (rxn06075_c0), EC 1.17.4.1
   UDP + trdrd => H2O + dUDP + trdox  (cytosol)
   Genes: OCPOBL_02510
   KEGG R02018; MetaNetX MNXR104066

21. 2'-Deoxycytidine diphosphate:oxidized-thioredoxin 2'-oxidoreductase (rxn06076_c0), EC 1.17.4.1
   CDP + trdrd => H2O + dCDP + trdox  (cytosol)
   Genes: OCPOBL_02510
   KEGG R02024; MetaNetX MNXR104064